One subsystem of 2702.167 (emmamglass/bacterialvaginosis_interactions), a genome-scale metabolic model of Gardnerella vaginalis: 17 reactions and 22 genes.
The model file names no subsystems; reactions are grouped by the subsystem or pathway that their identifiers have in BiGG, VMH, KEGG or MetaCyc, so a group may be only a fragment of its pathway.
Identifiers like agf:ET445_09960 are KEGG genes, often of other species, which seem to stand in for this genome's matching genes.

1. 2-Phospho-D-glycerate 2,3-phosphomutase, EC 5.4.2.1, 5.4.2.11, 5.4.2.12
   3-Phosphoglycerate <=> 2-Phospho-D-glycerate  (cytosol)
   Genes: agf:ET445_09960 or mib:UY43_C0001G0586 or gvg:HMPREF0421_20538 or bcho:BcFMB_06125 or bths:CNY62_11350

2. 14-3-2-protein, EC 4.2.1.11
   2-Phospho-D-glycerate <=> H2O + Phosphoenolpyruvate  (cytosol)
   Genes: gvg:HMPREF0421_20718

3. ATP:pyruvate 2-O-phosphotransferase, EC 2.7.1.40
   ADP + Phosphoenolpyruvate + H+ <=> ATP + Pyruvate  (cytosol)
   Genes: gvh:HMPREF9231_0596

4. pyruvate dehydrogenase E1 component alpha subunit, EC 1.2.4.1, 2.2.1.6, 4.1.1.1
   Pyruvate + TPP + H+ => CO2 + 2-Hydroxyethyl-ThPP  (cytosol)
   Genes: gvh:HMPREF9231_0674

5. (S)-Lactate:NAD+ oxidoreductase, EC 1.1.1.27
   L-Lactate + NAD <=> NADH + Pyruvate + H+  (cytosol)
   Genes: gva:HMPREF0424_0663 or gvg:HMPREF0421_20527

6. Glucokinase, EC 2.7.1.1, 2.7.1.2
   ATP + beta-D-Glucose <=> beta-D-Glucose 6-phosphate + ADP + H+  (cytosol)
   Genes: gvg:HMPREF0421_20174

7. Glucose-6-Phosphate Isomerase, EC 5.1.3.15, 5.3.1.9
   D-glucose-6-phosphate <=> beta-D-Glucose 6-phosphate  (cytosol)
   Genes: gvh:HMPREF9231_0314

8. Glucose-6-Phosphate Isomerase, EC 5.3.1.9
   beta-D-Glucose 6-phosphate <=> D-fructose-6-phosphate  (cytosol)
   Genes: gvh:HMPREF9231_0314

9. Phosphoglucomutase, EC 5.4.2.2, 5.4.2.5
   Glucose-1-phosphate <=> D-glucose-6-phosphate  (cytosol)
   Genes: gva:HMPREF0424_0298 or stur:STURON_00823

10. 1,6-Diphosphofructose aldolase, EC 4.1.2.13
   1,6-di-O-phosphonato-beta-D-fructofuranose <=> Glycerone-phosphate + Glyceraldehyde3-phosphate  (cytosol)
   Genes: gvg:HMPREF0421_20056

11. Triosephosphate Isomerase, EC 5.3.1.1
   Glyceraldehyde3-phosphate <=> Glycerone-phosphate  (cytosol)
   Genes: gvg:HMPREF0421_20768

12. 3-phosphoglyceraldehyde dehydrogenase, EC 1.2.1.12, 1.2.1.59
   NAD + Phosphate + Glyceraldehyde3-phosphate <=> 1,3-Bisphospho-D-glycerate + NADH + H+  (cytosol)
   Genes: gvg:HMPREF0421_21168

13. 3-PGK, EC 2.7.2.3
   ATP + 3-Phosphoglycerate <=> ADP + 1,3-Bisphospho-D-glycerate  (cytosol)
   Genes: dsd:GD606_04755 or gvg:HMPREF0421_20767

14. Alpha-D-Glucose-1-Phosphate Phosphohydrolase, EC 3.1.3.10
   H2O + Glucose-1-phosphate => Phosphate + ALPHA-D-GLUCOSE  (cytosol)
   Genes: gvh:HMPREF9231_1023

15. ATP:alpha-D-glucose 6-phosphotransferase, EC 2.7.1.1, 2.7.1.2
   ATP + ALPHA-D-GLUCOSE <=> 6-O-phosphonato-alpha-D-glucopyranose + ADP + H+  (cytosol)
   Genes: gvg:HMPREF0421_20174

16. RXN-6182, EC 5.3.1.9
   6-O-phosphonato-alpha-D-glucopyranose <=> 6-O-phosphonato-beta-D-fructofuranose  (cytosol)
   Genes: gvh:HMPREF9231_0314

17. ALCOHOL-DEHYDROG-RXN, EC 1.1.1.1, 1.1.1.71
   Ethanol + NAD <=> Acetaldehyde + NADH + H+  (cytosol)
   Genes: gvg:HMPREF0421_20841 or gvh:HMPREF9231_0240

Genes: agf:ET445_09960, mib:UY43_C0001G0586, gvg:HMPREF0421_20538, bcho:BcFMB_06125, bths:CNY62_11350, gvg:HMPREF0421_20718, gvg:HMPREF0421_20174, gvh:HMPREF9231_0674, gva:HMPREF0424_0663, gvg:HMPREF0421_20527, gvg:HMPREF0421_20768, gva:HMPREF0424_0298, stur:STURON_00823, gvh:HMPREF9231_0596, gvg:HMPREF0421_21168, gvg:HMPREF0421_20056, dsd:GD606_04755, gvg:HMPREF0421_20767, gvh:HMPREF9231_1023, gvg:HMPREF0421_20841, gvh:HMPREF9231_0240, gvh:HMPREF9231_0314

Subsystem: Glycolysis / Gluconeogenesis